AGORA2 Acinetobacter lwoffii NIPH 478: Fatty acid oxidation
Organism: Acinetobacter lwoffii NIPH 478
18 reactions and 22 genes.

- Acetyl-CoA + Butanoyl-CoA ⇌ 3-Oxohexanoyl-CoA + Coenzyme A in the cytosol. acetyl-CoA C-acyltransferase (butanoyl-CoA) (r) (EC 2.3.1.16), encoded by (F923_RS04935 or F923_RS11585 or F923_RS04045 or F923_RS01280 or F923_RS09725 or F923_RS01310) or (WP_005106130.1 or F923_RS04935 or F923_RS04965 or F923_RS11585 or F923_RS01310 or F923_RS04045 or F923_RS01280 or F923_RS05340 or F923_RS09725). MetaNetX MNXR343.
- Acetyl-CoA + Hexanoyl-CoA (n-C6:0CoA) ⇌ 3-Oxooctanoyl-CoA + Coenzyme A in the cytosol. acetyl-CoA C-acyltransferase (hexanoyl-CoA) (r) (EC 2.3.1.16), encoded by F923_RS01280 or F923_RS04045 or F923_RS04935 or F923_RS11585 or F923_RS01310 or F923_RS09725. MetaNetX MNXR344.
- Acetyl-CoA + Octanoyl-CoA (n-C8:0CoA) ⇌ 3-Oxodecanoyl-CoA + Coenzyme A in the cytosol. acetyl-CoA C-acyltransferase (octanoyl-CoA) (r) (EC 2.3.1.16), encoded by F923_RS09725 or F923_RS01310 or F923_RS11585 or F923_RS04935 or F923_RS04045 or F923_RS01280. MetaNetX MNXR345.
- Acetyl-CoA + Decanoyl-CoA (n-C10:0CoA) ⇌ 3-Oxododecanoyl-CoA + Coenzyme A in the cytosol. acetyl-CoA C-acyltransferase (decanoyl-CoA) (r) (EC 2.3.1.16), encoded by F923_RS09725 or F923_RS01310 or F923_RS04045 or F923_RS04935 or F923_RS11585 or F923_RS01280. MetaNetX MNXR346.
- Acetyl-CoA + Dodecanoyl-CoA (n-C12:0CoA) ⇌ 3-Oxotetradecanoyl-CoA + Coenzyme A in the cytosol. acetyl-CoA C-acyltransferase (dodecanoyl-CoA) (r) (EC 2.3.1.16), encoded by F923_RS09725 or F923_RS01310 or F923_RS04935 or F923_RS11585 or F923_RS04045 or F923_RS01280. MetaNetX MNXR347.
- Acetyl-CoA + Tetradecanoyl-CoA (n-C14:0CoA) ⇌ 3-oxopalmitoyl-CoA(4-) + Coenzyme A in the cytosol. acetyl-CoA C-acyltransferase (tetradecanoyl-CoA) (r) (EC 2.3.1.16), encoded by F923_RS09725 or F923_RS01310 or F923_RS04045 or F923_RS11585 or F923_RS04935 or F923_RS01280. MetaNetX MNXR348.
- cis,cis-11,14-eicosadienoyl-CoA + Water → Coenzyme A + Cis,Cis-11,14-Eicosadienoic Acid + proton in the cytosol. Acylcoa Hydrolase, Cis, Cis-11, 14-Eicosadienoyl Coenzyme A, encoded by F923_RS09820 or F923_RS00210 or WP_005105875.1 or WP_005107766.1.
- (13Z,16Z)-Docosadi-13,16-enoyl-CoA + Water ⇌ Coenzyme A + 13,16-Docosadienoic acid + 2 proton in the cytosol. (13Z,16Z)-Docosadi-13,16-enoyl-CoA hydrolase, encoded by F923_RS09820 or F923_RS00210 or WP_005107766.1 or WP_005105875.1.
- Water + Octanoyl-ACP (n-C8:0ACP) → acyl carrier protein + proton + octanoate (n-C8:0) in the cytosol. fatty-acyl-ACP hydrolase (EC 3.1.2.21), encoded by WP_005107766.1 or WP_005105875.1 or F923_RS00210 or F923_RS09820. MetaNetX MNXR82687.
- acyl carrier protein + Acetyl-CoA ⇌ Acetyl-ACP + Coenzyme A in the cytosol. Acetyl Coenzyme A Acp Transacylase (EC 2.3.1.38), encoded by F923_RS03700 and unknown gene. MetaNetX MNXR35617.
- Decanoyl-ACP (n-C10:0ACP) + Water ⇌ acyl carrier protein + caprate + proton in the cytosol. fatty-acyl-ACP hydrolase, encoded by F923_RS09820 or F923_RS00210 or WP_005105875.1 or WP_005107766.1.
- acyl carrier protein + Malonyl-CoA ⇌ Coenzyme A + Malonyl-[acyl-carrier protein] in the cytosol. Malonyl Coenzyme A-Acp Transacylase (EC 2.3.1.85), encoded by F923_RS09535 or WP_005107718.1. MetaNetX MNXR35619.
- (S)-3-Hydroxyacyl-CoA + Nicotinamide adenine dinucleotide ⇌ 3-Oxoacyl-CoA + proton + Nicotinamide adenine dinucleotide - reduced in the cytosol. (3S)-3-Hydroxyacyl-CoA:NAD+ oxidoreductase, encoded by F923_RS01275 or F923_RS04245 or F923_RS11580 or F923_RS05335.
- 3-Hydroxybutanoyl-CoA + Nicotinamide adenine dinucleotide phosphate ⇌ Acetoacetyl-CoA + 2 proton + Nicotinamide adenine dinucleotide phosphate - reduced in the cytosol. (S)-3-Hydroxybutanoyl-CoA:NADP+ oxidoreductase, encoded by F923_RS05335.
- clupanodonyl CoA + Water → clupanodonic acid + Coenzyme A + proton in the cytosol. Palmitoyl Coenzyme A Hydrolase (EC 3.1.2.2), encoded by WP_005107766.1 or WP_005105875.1 or F923_RS00210 or F923_RS09820.
- 11Z,14Z,17Z-Eicosatrienoyl Coenzyme A + Water → 11,14,17-Eicosatrienoic acid + Coenzyme A + proton in the cytosol. Palmitoyl Coenzyme A Hydrolase (EC 3.1.2.2), encoded by F923_RS09820 or F923_RS00210 or WP_005107766.1 or WP_005105875.1.
- adrenyl coenzyme A + Water → adrenic acid + Coenzyme A + proton in the cytosol. Palmitoyl Coenzyme A Hydrolase (EC 3.1.2.2), encoded by WP_005105875.1 or WP_005107766.1 or F923_RS00210 or F923_RS09820.
- O2 + Palmitoyl-CoA (n-C16:0CoA) + All-trans-Retinol → Retinyl Palmitate + Coenzyme A + Water in the cytosol. Palmitoyl-CoA:retinol O-acyltransferase, encoded by WP_005107914.1 or F923_RS10565.

Genes: F923_RS04935, F923_RS11585, F923_RS04045, F923_RS01280, F923_RS09725, F923_RS01310, WP_005106130.1, F923_RS04965, F923_RS05340, F923_RS03700, F923_RS09820, F923_RS00210, WP_005105875.1, WP_005107766.1, F923_RS01275, F923_RS04245, F923_RS11580, F923_RS05335, F923_RS09535, WP_005107718.1, WP_005107914.1, F923_RS10565